Organism: Saccharomyces cerevisiae
Category: Metabolite Pathway / Metabolic

Reactions:
1. Hydrogen Ion + Glycerone phosphate + NADPH => NADP + Glycerol 3-phosphate
2. (2E)-Hexadecenoyl-CoA + Glycerol 3-phosphate => Coenzyme A + 1-palmitoylglycerol 3-phosphate; catalysed by Glycerol-3-phosphate O-acyltransferase (GPT2, SCT1)
3. Palmityl-CoA + 1-palmitoylglycerol 3-phosphate => Coenzyme A + PA(14:0/14:1(9Z)); catalysed by oleoyl-CoA: lysophosphatidate acyltransferase (LOA1, ALE1, TGL4, SLC1, TGL5)
4. Transport: PA(14:0/14:1(9Z)) [Mitochondrial Outer Membrane] => PA(14:0/14:1(9Z)) [Inner Membrane]; transporter: Ups1/Mdm35p heterodimer (UPS1, MDM35)
5. Transport: PA(14:0/14:1(9Z)) [Endoplasmic Reticulum] => PA(14:0/14:1(9Z)) [Mitochondrial Outer Membrane]; transporter: ERMES COMPLEX (MMM1, MDM12, MDM10, MDM34)
6. PA(14:0/14:1(9Z)) + Cytidine triphosphate + Hydrogen Ion => CDP-DG(14:0/14:1(9Z)) + Pyrophosphate; catalysed by Phosphatidate cytidylyltransferase (CDS1, TAM41); EC 2.7.7.41
7. CDP-DG(14:0/14:1(9Z)) + Glycerol 3-phosphate => Cytidine monophosphate + PGP(16:0/16:0) + Hydrogen Ion; catalysed by CDP-diacylglycerol--glycerol-3-phosphate 3-phosphatidyltransferase (PGS1); EC 2.7.8.5
8. Water + PGP(16:0/16:0) => PG(16:0/16:0) + Phosphate; catalysed by Phosphatidylglycerophosphatase GEP4, mitochondrial (GEP4); EC 3.1.3.27
9. PG(16:0/16:0) + CDP-DG(18:1(11Z)/18:1(11Z)) => Cytidine monophosphate + CL(14:0/14:1(9Z)/18:1(11Z)/18:1(11Z)) + Hydrogen Ion; catalysed by Cardiolipin synthase (CMP-forming) (CRD1); EC 2.7.8.41
10. CL(14:0/14:1(9Z)/18:1(11Z)/18:1(11Z)) => CL(14:0/14:1(9Z)/18:1(11Z)/18:1(11Z)) (the change is not specified)
11. CL(14:0/14:1(9Z)/18:1(11Z)/18:1(11Z)) => 1-MLCL(0:0/16:0/16:0/16:0); catalysed by lipase Cldp1 (CENPK1137D_3078)
12. 1-MLCL(0:0/16:0/16:0/16:0) => 2-MLCL(16:0/16:0/16:0/0:0)
13. 2-MLCL(16:0/16:0/16:0/0:0) => 2-MLCL(16:0/16:0/16:0/0:0) (the change is not specified)
14. 2-MLCL(16:0/16:0/16:0/0:0) => CL(14:0/14:1(9Z)/18:1(11Z)/18:1(11Z)); catalysed by transacylase Taz1p (CENPK1137D_1833)

Proteins:
Glycerol-3-phosphate O-acyltransferase 2 (GPT2, P36148); Glycerol-3-phosphate O-acyltransferase 1 (SCT1, P32784); acyl-CoA:lyso-phospholipid acyltransferase (ALE1, Q08548); Probable 1-acyl-sn-glycerol-3-phosphate acyltransferase (SLC1, P33333); Lipase 4 (TGL4, P36165); Lysophosphatidic acid:oleoyl-CoA acyltransferase 1 (LOA1, Q06508); Lipase 5 (TGL5, Q12043); CDP-diacylglycerol--glycerol-3-phosphate 3-phosphatidyltransferase (PGS1, P25578); Phosphatidate cytidylyltransferase, mitochondrial (TAM41, P53230); Phosphatidylglycerophosphatase GEP4, mitochondrial (GEP4, P38812); Protein UPS1, mitochondrial (UPS1, Q05776); Mitochondrial distribution and morphology protein 34 (MDM34, P53083); Phosphatidate cytidylyltransferase (CDS1, P38221); Mitochondrial distribution and morphology protein 35 (MDM35, O60200); Maintenance of mitochondrial morphology protein 1 (MMM1, P41800); Mitochondrial distribution and morphology protein 10 (MDM10, P18409); Mitochondrial distribution and morphology protein 12 (MDM12, Q92328); Cardiolipin synthase (CMP-forming) (CRD1, Q07560); lipase Cldp1 (CENPK1137D_3078, N1P9W4); transacylase Taz1p (CENPK1137D_1833, N1NWI7)

Metabolites:
(2E)-Hexadecenoyl-CoA; 1-MLCL(0:0/16:0/16:0/16:0); 1-palmitoylglycerol 3-phosphate; 2-MLCL(16:0/16:0/16:0/0:0); CDP-DG(14:0/14:1(9Z)); CDP-DG(18:1(11Z)/18:1(11Z)); CL(14:0/14:1(9Z)/18:1(11Z)/18:1(11Z)); Coenzyme A; Cytidine monophosphate; Cytidine triphosphate; Glycerol 3-phosphate; Glycerone phosphate; Hydrogen Ion; NADP; NADPH; PA(14:0/14:1(9Z)); PG(16:0/16:0); PGP(16:0/16:0); Palmityl-CoA; Phosphate; Pyrophosphate; Water

Summary:
The biosynthesis of cardiolipin (CL) begins in the endoplasmic reticulum. Glycerone phosphate interacts with an NADPH resulting in the release of NADP and glycerol 3-phosphate. Glycerol 3-phosphate reacts with glycerol-3-phosphate O-acyltransferase resulting in the release of 1-acyl-sn-glycerol 3-phosphate (lysophosphatidic acid or LysoPA). The resulting compound reacts with an acyl-CoA via lysophosphatidate acyltransferase, resulting in the release of a phosphatidic acid (PA or 1,2-diacyl-sn-glycerol 3-phosphate). Phosphatidic acid is transported to the mitochondrial outer membrane. Once in, it gets transported into the mitochondrial inner membrane. The phosphatidic acid reacts with cytidine triphosphate through a phosphatidate cytidyltransferase resulting in the release of a CDP-diacylglycerol (CDP-DG). The resulting compound reacts with a glycerol 3-phosphate through a CDP-diacylglycerol-glycerol-3-phosphate 3-phosphatidyltransferase resulting in the release of cytidine monophosphate and phosphatidylglycerophosphate (PGP). PGP reacts with phosphatidylglycerophosphatase GEP4 resulting in the release of phosphatidylglycerol (PG). PG reacts with a CDP-DG through a cardiolipin synthase resulting in the release of CL and cytidine monophosphate. Cardiolipin remodelling begins with the removal of an acyl chain to form 1-monolysocardiolipin (1-MLCL) via the lipase Cld1p. This is followed by the enzyme Taz1p transferring an acyl chain from a phospholipid (e.g. phosphatidylcholine) to reform cardiolipin.

References:
PMID 8196651, PMID 7961476, PMID 15210723, PMID 7476212, PMID 8789261, PMID 9169874, PMID 11544256, PMID 8196765, PMID 24374639, PMID 7608137, PMID 1332308, PMID 8972579, PMID 8203164

Pathway: Cardiolipin Biosynthesis CL(14:0/14:1(9Z)/18:1(11Z)/18:1(11Z)) (SMP0007754, PW008612)